# Cardiolipin Biosynthesis CL(i-12:0/i-24:0/a-21:0/i-17:0) (SMP0054698, PW055606)

Organism: Homo sapiens
Category: Disease

## Summary
Cardiolipin (CL) is an important component of the inner mitochondrial membrane where it constitutes about 20% of the total lipid composition. It is essential for the optimal function of numerous enzymes that are involved in mitochondrial energy metabolism. (Wikipedia) Cardiolipin biosynthesis occurs mainly in the mitochondria, but there also exists an alternative synthesis route for CDP-diacylglycerol that takes place in the endoplasmic reticulum. This second route may supplement this pathway. All membrane-localized enzymes are coloured dark green in the image. First, dihydroxyacetone phosphate (or glycerone phosphate) from glycolysis is used by the cytosolic enzyme glycerol-3-phosphate dehydrogenase [NAD(+)] to synthesize sn-glycerol 3-phosphate. Second, the mitochondrial outer membrane enzyme glycerol-3-phosphate acyltransferase esterifies an acyl-group to the sn-1 position of sn-glycerol 3-phosphate to form 1-acyl-sn-glycerol 3-phosphate (lysophosphatidic acid or LPA). Third, the enzyme 1-acyl-sn-glycerol-3-phosphate acyltransferase converts LPA into phosphatidic acid (PA or 1,2-diacyl-sn-glycerol 3-phosphate) by esterifying an acyl-group to the sn-2 position of the glycerol backbone. PA is then transferred to the inner mitochondrial membrane to continue cardiolipin synthesis. Fourth, magnesium-dependent phosphatidate cytidylyltransferase catalyzes the conversion of PA into CDP-diacylglycerol. Fifth, CDP-diacylglycerol--glycerol-3-phosphate 3-phosphatidyltransferase synthesizes phosphatidylglycerophosphate (PGP). Sixth, phosphatidylglycerophosphatase and protein-tyrosine phosphatase dephosphorylates PGP to form phosphatidylglycerol (PG). Last, cardiolipin synthase catalyzes the synthesis of cardiolipin by transferring a phosphatidyl group from a second CDP-diacylglycerol to PG. It requires a divalent metal cation cofactor. Newly synthesized cardiolipins undergo remodeling, a process carried out by the enzyme tafazzin. A mutated tafazzin gene disrupts this post-synthetic remodeling and causes Barth syndrome (BTHS), an X-linked human disease (PMID: 16973164). BTHS patients seem to lack acyl specificity and consequently, many potential cardiolipin species can exist (PMID: 16226238).

## Reactions and transport
1. NADH + Dihydroxyacetone phosphate + Hydrogen Ion => NAD + Glycerol 3-phosphate; enzyme: Glycerol-3-phosphate dehydrogenase [NAD(+)], cytoplasmic (GPD1)
2. Isododecanoyl-CoA + Glycerol 3-phosphate => Coenzyme A + LPA(i-12:0/0:0); enzyme: Glycerol-3-phosphate acyltransferase 1, mitochondrial (GPAM)
3. LPA(i-12:0/0:0) + Isotetracosanoyl-CoA => Coenzyme A + PA(i-12:0/i-24:0); enzyme: 1-acyl-sn-glycerol-3-phosphate acyltransferase epsilon (AGPAT5)
4. PA(i-12:0/i-24:0) + Cytidine triphosphate => CDP-DG(i-12:0/i-24:0) + Pyrophosphate; enzyme: Phosphatidate cytidylyltransferase 2 (CDS2); EC 2.7.7.41
5. CDP-DG(i-12:0/i-24:0) + Glycerol 3-phosphate => Cytidine monophosphate + PGP(i-12:0/i-24:0); enzyme: CDP-diacylglycerol--glycerol-3-phosphate 3-phosphatidyltransferase, mitochondrial (PGS1); EC 2.7.8.5
6. Water + PGP(i-12:0/i-24:0) => PG(i-12:0/i-24:0) + Phosphate; enzyme: Phosphatidylglycerophosphatase and protein-tyrosine phosphatase 1 (PTPMT1)
7. PG(i-12:0/i-24:0) + CDP-DG(a-21:0/i-17:0) => Cytidine monophosphate + CL(i-12:0/i-24:0/a-21:0/i-17:0); enzyme: Cardiolipin synthase (CRLS1)

## Linked pathways
Glycolysis via Dihydroxyacetone phosphate

## Proteins
Phosphatidate cytidylyltransferase 2 (CDS2, O95674); Cardiolipin synthase (CRLS1, Q9UJA2); CDP-diacylglycerol--glycerol-3-phosphate 3-phosphatidyltransferase, mitochondrial (PGS1, Q32NB8); Glycerol-3-phosphate acyltransferase 1, mitochondrial (GPAM, Q9HCL2); Glycerol-3-phosphate dehydrogenase [NAD(+)], cytoplasmic (GPD1, P21695); Phosphatidylglycerophosphatase and protein-tyrosine phosphatase 1 (PTPMT1, Q8WUK0); 1-acyl-sn-glycerol-3-phosphate acyltransferase epsilon (AGPAT5, Q9NUQ2)

## Metabolites
CDP-DG(a-21:0/i-17:0); CDP-DG(i-12:0/i-24:0); CL(i-12:0/i-24:0/a-21:0/i-17:0); Coenzyme A; Cytidine monophosphate; Cytidine triphosphate; Dihydroxyacetone phosphate; Glycerol 3-phosphate; Hydrogen Ion; Isododecanoyl-CoA; Isotetracosanoyl-CoA; LPA(i-12:0/0:0); NAD; NADH; PA(i-12:0/i-24:0); PG(i-12:0/i-24:0); PGP(i-12:0/i-24:0); Phosphate; Pyrophosphate; Water

## References
PMID 16678169, PMID 21173190, PMID 22409430, PMID 18238778, PMID 16460752, PMID 24549054, PMID 7772607, PMID 14702039, PMID 17974005